One subsystem of SRR9274835.asm1 (Gibbons-Lab/2021_microbiome_course_data), a genome-scale metabolic model of an organism or community that the file does not name: 14 reactions and 12 genes.
The model file names no subsystems; reactions are grouped by the subsystem or pathway that their identifiers have in BiGG, VMH, KEGG or MetaCyc, so a group may be only a fragment of its pathway.

1. Sedoheptulose 1,7-bisphosphate D-glyceraldehyde-3-phosphate-lyase, EC 4.1.2.13
   Sedoheptulose 1,7-bisphosphate <=> Dihydroxyacetone phosphate + D-Erythrose 4-phosphate  (cytosol)
   Genes: k141_185_55

2. Transaldolase, EC 2.2.1.2
   Glyceraldehyde 3-phosphate + Sedoheptulose 7-phosphate <=> D-Erythrose 4-phosphate + D-Fructose 6-phosphate  (cytosol)
   Genes: k141_341_7

3. Transketolase, EC 2.2.1.1
   D-Erythrose 4-phosphate + D-Xylulose 5-phosphate <=> D-Fructose 6-phosphate + Glyceraldehyde 3-phosphate  (cytosol)
   Genes: k141_341_6

4. Transketolase, EC 2.2.1.1
   Alpha-D-Ribose 5-phosphate + D-Xylulose 5-phosphate <=> Glyceraldehyde 3-phosphate + Sedoheptulose 7-phosphate  (cytosol)
   Genes: k141_341_6

5. Glucose 6-phosphate dehydrogenase, EC 1.1.1.363, 1.1.1.49
   D-Glucose 6-phosphate + Nicotinamide adenine dinucleotide phosphate <=> 6-phospho-D-glucono-1,5-lactone + H+ + Nicotinamide adenine dinucleotide phosphate - reduced  (cytosol)
   Genes: k141_328_130

6. 6-phosphogluconolactonase, EC 3.1.1.31
   6-phospho-D-glucono-1,5-lactone + H2O => 6-Phospho-D-gluconate + H+  (cytosol)
   Genes: k141_328_130 or k141_328_132 or k141_381_179

7. 6-phosphogluconate dehydratase, EC 4.2.1.12
   6-Phospho-D-gluconate => 2-Dehydro-3-deoxy-D-gluconate 6-phosphate + H2O  (cytosol)
   Genes: k141_381_235

8. 2-dehydro-3-deoxy-phosphogluconate aldolase, EC 4.1.2.14, 4.1.2.55
   2-Dehydro-3-deoxy-D-gluconate 6-phosphate => Glyceraldehyde 3-phosphate + Pyruvate  (cytosol)

9. Phosphogluconate dehydrogenase, EC 1.1.1.351, 1.1.1.44
   6-Phospho-D-gluconate + Nicotinamide adenine dinucleotide phosphate => CO2 + Nicotinamide adenine dinucleotide phosphate - reduced + D-Ribulose 5-phosphate  (cytosol)
   Genes: k141_328_134

10. Ribulose 5-phosphate 3-epimerase, EC 5.1.3.1
   D-Ribulose 5-phosphate <=> D-Xylulose 5-phosphate  (cytosol)
   Genes: k141_367_22

11. Phosphoketolase (xylulose-5-phosphate utilizing)
   Phosphate + D-Xylulose 5-phosphate => Acetyl phosphate + Glyceraldehyde 3-phosphate + H2O  (cytosol)
   Genes: k141_381_385

12. Ribose-5-phosphate isomerase, EC 5.3.1.6
   Alpha-D-Ribose 5-phosphate <=> D-Ribulose 5-phosphate  (cytosol)
   Genes: k141_328_114

13. Glucose 6 phosphate isomerase, EC 5.1.3.15, 5.3.1.9
   D-Glucose 6-phosphate <=> Beta D glucose 6 phosphate  (cytosol)
   Genes: k141_111_160

14. Beta-D-Glucose-6-phosphate NADP+ 1-oxoreductase, EC 1.1.1.363, 1.1.1.49
   Beta D glucose 6 phosphate + Nicotinamide adenine dinucleotide phosphate => 6-phospho-D-glucono-1,5-lactone + H+ + Nicotinamide adenine dinucleotide phosphate - reduced  (cytosol)
   Genes: k141_328_130

Subsystem: Pentose phosphate pathway